pentose phosphate pathway (non-oxidative branch) in an organism or community that the file does not name
Subsystem of SRR22360832_bin.9 (ParkinsonLab/Chicken_microbiome), a genome-scale metabolic model of an organism or community that the file does not name. It holds 9 reactions and 1 gene.
The model file names no subsystems; reactions are grouped by the subsystem or pathway that their identifiers have in BiGG, VMH, KEGG or MetaCyc, so a group may be only a fragment of its pathway.

1. D-Fructose 6-phosphate:D-glyceraldehyde-3-phosphate glycolaldehyde transferase (rxn00785_c0), EC 2.2.1.1
   D-fructose-6-phosphate + Glyceraldehyde3-phosphate <=> D-Xylulose5-phosphate + D-Erythrose4-phosphate  (cytosol)
   Genes: k141_4579_3137_1197

2. Sedoheptulose-7-phosphate:D-glyceraldehyde-3-phosphate glycolaldehyde transferase (rxn01200_c0), EC 2.2.1.1
   Glyceraldehyde3-phosphate + Sedoheptulose7-phosphate <=> ribose-5-phosphate + D-Xylulose5-phosphate  (cytosol)
   Genes: k141_4579_3137_1197

3. sedoheptulose-7-phosphate:D-glyceraldehyde-3-phosphate glycolaldehydetransferase (rxn04443_c0), EC 2.2.1.1
   ribose-5-phosphate + Aminofructose 6-phosphate <=> Sedoheptulose7-phosphate + Iminoerythrose 4-phosphate  (cytosol)
   Genes: k141_4579_3137_1197

4. D-Sedoheptulose-7-phosphate:thiamin diphosphate glycolaldehydetransferase (rxn04678_c0), EC 2.2.1.1
   Sedoheptulose7-phosphate + TPP <=> ribose-5-phosphate + 2-(1,2-Dihydroxyethyl)-TPP  (cytosol)
   Genes: k141_4579_3137_1197

5. D-xylulose-5-phosphate:thiamin diphosphate glycolaldehydetransferase (rxn04676_c0), EC 2.2.1.1
   D-Xylulose5-phosphate + TPP <=> Glyceraldehyde3-phosphate + 2-(1,2-Dihydroxyethyl)-TPP  (cytosol)
   Genes: k141_4579_3137_1197

6. Sedoheptulose-7-phosphate:D-glyceraldehyde-3-phosphate glycolaldehyde transferase (rxn15228_c0), EC 2.2.1.1
   Glyceraldehyde3-phosphate + Sedoheptulose7-phosphate <=> D-Xylulose5-phosphate + alpha-D-Ribose 5-phosphate  (cytosol)
   Genes: k141_4579_3137_1197

7. beta-D-Fructose 6-phosphate:D-glyceraldehyde-3-phosphate glycolaldehyde transferase (rxn15271_c0), EC 2.2.1.1
   Glyceraldehyde3-phosphate + 6-O-phosphonato-beta-D-fructofuranose <=> D-Xylulose5-phosphate + D-Erythrose4-phosphate  (cytosol)
   Genes: k141_4579_3137_1197

8. sedoheptulose-7-phosphate:D-glyceraldehyde-3-phosphate glycolaldehydetransferase (rxn15630_c0), EC 2.2.1.1
   Aminofructose 6-phosphate + alpha-D-Ribose 5-phosphate <=> Sedoheptulose7-phosphate + Iminoerythrose 4-phosphate  (cytosol)
   Genes: k141_4579_3137_1197

9. D-Sedoheptulose-7-phosphate:thiamin diphosphate glycolaldehydetransferase (rxn15640_c0), EC 2.2.1.1
   Sedoheptulose7-phosphate + TPP <=> 2-(1,2-Dihydroxyethyl)-TPP + alpha-D-Ribose 5-phosphate  (cytosol)
   Genes: k141_4579_3137_1197